Organism: Bacteroides stercoris ATCC 43183
Category: Metabolite Pathway / Metabolic
Propagated by homology from SMP0001053

Summary
Phospholipids are membrane components in E. coli. The major phospholipids of E. coli are phosphatidylethanolamine, phosphatidylglycerol, and cardiolipin. All phospholipids contain sn-glycerol-3-phosphate esterified with fatty acids at the sn-1 and sn-2 positions. The reaction starts from a glycerone phosphate (dihydroxyacetone phosphate) produced in glycolysis. The glycerone phosphate is transformed into an sn-glycerol 3-phosphate (glycerol 3 phosphate) by NADPH-driven glycerol-3-phosphate dehydrogenase. sn-Glycerol 3-phosphate is transformed to a 1-acyl-sn-glycerol 3-phosphate (lysophosphatidic acid). This can be achieved by an sn-glycerol-3-phosphate acyltransferase that interacts either with a long-chain acyl-CoA or with an acyl-[acp]. The 1-acyl-sn-glycerol 3-phosphate is transformed into a 1,2-diacyl-sn-glycerol 3-phosphate (phosphatidic acid) through a 1-acylglycerol-3-phosphate O-acyltransferase. This compound is then converted into a CPD-diacylglycerol through a CTP phosphatidate cytididyltransferase. CPD-diacylglycerol can be transformed either into an L-1-phosphatidylserine or an L-1-phosphatidylglycerol-phosphate through a phosphatidylserine synthase or a phosphatidylglycerophosphate synthase, respectively. The L-1-phosphatidylserine transforms into L-1-phosphatidylethanolamine through a phosphatidylserine decarboxylase. On the other hand, L-1-phosphatidylglycerol-phosphate gets transformed into an L-1-phosphatidyl-glycerol through a phosphatidylglycerophosphatase. These 2 products combine to produce a cardiolipin and an ethanolamine. The L-1 phosphatidyl-glycerol can also interact with cardiolipin synthase resulting in a glycerol and a cardiolipin.

Reactions among these elements
1. PG(18:1(9Z)/14:0) + PG(14:0/16:0) => Glycerol + CL(14:0/16:0/18:1(9Z)/14:0); catalyst: cardiolipin synthase
2. PA(14:0/16:0) + Hydrogen Ion + Cytidine triphosphate => Pyrophosphate + CDP-DG(14:0/16:0); catalyst: Phosphatidate cytidylyltransferase

Proteins
Glycerol-3-phosphate dehydrogenase; Histidine kinase; 1-acyl-sn-glycerol-3-phosphate acyltransferase; Phosphatidate cytidylyltransferase; Cardiolipin synthase; CDP-diacylglycerol--serine O-phosphatidyltransferase; Phosphatidylglycerophosphatase A; Pyruvate dehydrogenase

Genes in the diagram
BACSTE_03222, BACSTE_03340, BACSTE_01788, cdsA, BACSTE_03139, BACSTE_00492, BACSTE_03410, BACSTE_01699, pgpA, BACSTE_03381

Metabolites
acyl-[acp] ; a holo-[acyl-carrier protein]; Carbon dioxide; CDP-DG(14:0/16:0); CDP-DG(18:1(9Z)/14:0); CL(14:0/16:0/18:1(9Z)/14:0); Coenzyme A; Cytidine monophosphate; Cytidine triphosphate; Dihydroxyacetone phosphate; Ethanolamine; Glycerol; Glycerol 3-phosphate; Hydrogen Ion; L-Serine; LysoPA(14:0/0:0); NADP; NADPH; PA(14:0/16:0); PE(14:0/16:0); PG(14:0/16:0); PG(18:1(9Z)/14:0); PGP(18:1(9Z)/14:0); Phosphate; Protein; PS(14:0/16:0); Pyrophosphate; Tetradecanoyl-CoA ; Water

Pathway: Phospholipid Biosynthesis CL(14:0/16:0/18:1(9Z)/14:0) (SMP0582149, PW617610)